A KEGG organism pathway
Organism: Mycoplasma sp. 1654_15 (Prokaryotes > Bacteria > Mycoplasmatota > Mycoplasma)
Derived from the reference map by orthology, which does not show that the pathway is active here.
Only part of this genome's gene assignments is listed here.

[Genes]
- dnaA (HF996_00005): chromosomal replication initiator protein [K02313]

This pathway is Two-component system - Mycoplasma sp. 1654_15.
KEGG pathway mycp02020
Class: Environmental Information Processing > Signal transduction

Two-component signal transduction systems enable bacteria to sense, respond, and adapt to changes in their environment or in their intracellular state. Each two-component system consists of a sensor protein-histidine kinase (HK) and a response regulator (RR). In the prototypical two-component pathway, the sensor HK phosphorylates its own conserved His residue in response to a signal(s) in the environment. Subsequently, the phosphoryl group of HK is transferred onto a specific Asp residue on the RR. The activated RR can then effect changes in cellular physiology, often by regulating gene expression. Two-component pathways thus often enable cells to sense and respond to stimuli by inducing changes in transcription.
